Fatty acid synthesis in Lactobacillus acidophilus La 14
Subsystem of AGORA2 Lactobacillus acidophilus La 14, a genome-scale metabolic model of Lactobacillus acidophilus La 14, version 2.01. It holds 81 reactions.
Reactions are grouped by the subsystem they have in other AGORA2 strains.

1. 3-hydroxyacyl-[acyl-carrier-protein] dehydratase (n-C10:0), EC 4.2.1.59
   (R)-3-Hydroxydecanoyl-[acyl-carrier protein] => H2O + trans-Dec-2-enoyl-[acyl-carrier protein]  (cytoplasm)

2. enoyl-[acyl-carrier-protein] reductase (NADH) (n-C10:0), EC 1.3.1.9
   H+ + NADH + trans-Dec-2-enoyl-[acyl-carrier protein] => Decanoyl-ACP (n-C10:0ACP) + NAD+  (cytoplasm)

3. 3-oxoacyl-[acyl-carrier-protein] synthase (n-C12:0), EC 2.3.1.41
   Decanoyl-ACP (n-C10:0ACP) + H+ + Malonyl-[acyl-carrier protein] => 3-Oxododecanoyl-[acyl-carrier protein] + acyl carrier protein + CO2  (cytoplasm)

4. 3-oxoacyl-[acyl-carrier-protein] reductase (n-C12:0), EC 1.1.1.100
   3-Oxododecanoyl-[acyl-carrier protein] + H+ + NADPH <=> (R)-3-Hydroxydodecanoyl-[acyl-carrier protein] + NADP+  (cytoplasm)

5. 3-hydroxyacyl-[acyl-carrier-protein] dehydratase (n-C12:0), EC 4.2.1.59
   (R)-3-Hydroxydodecanoyl-[acyl-carrier protein] => H2O + trans-Dodec-2-enoyl-[acyl-carrier protein]  (cytoplasm)

6. enoyl-[acyl-carrier-protein] reductase (NADH) (n-C12:0), EC 1.3.1.9
   H+ + NADH + trans-Dodec-2-enoyl-[acyl-carrier protein] => Dodecanoyl-ACP (n-C12:0ACP) + NAD+  (cytoplasm)

7. 3-oxoacyl-[acyl-carrier-protein] synthase (n-C14:0), EC 2.3.1.41
   Dodecanoyl-ACP (n-C12:0ACP) + H+ + Malonyl-[acyl-carrier protein] => 3-Oxotetradecanoyl-[acyl-carrier protein] + acyl carrier protein + CO2  (cytoplasm)

8. 3-oxoacyl-[acyl-carrier-protein] reductase (n-C14:0), EC 1.1.1.100
   3-Oxotetradecanoyl-[acyl-carrier protein] + H+ + NADPH <=> (R)-3-Hydroxytetradecanoyl-[acyl-carrier protein] + NADP+  (cytoplasm)

9. 3-hydroxyacyl-[acyl-carrier-protein] dehydratase (n-C14:0), EC 4.2.1.59
   (R)-3-Hydroxytetradecanoyl-[acyl-carrier protein] => H2O + trans-Tetradec-2-enoyl-[acyl-carrier protein]  (cytoplasm)

10. enoyl-[acyl-carrier-protein] reductase (NADH) (n-C14:0), EC 1.3.1.9
   H+ + NADH + trans-Tetradec-2-enoyl-[acyl-carrier protein] => Myristoyl-ACP (n-C14:0ACP) + NAD+  (cytoplasm)

11. 3-oxoacyl-[acyl-carrier-protein] synthase (n-C16:0), EC 2.3.1.41
   H+ + Malonyl-[acyl-carrier protein] + Myristoyl-ACP (n-C14:0ACP) => 3-Oxohexadecanoyl-[acyl-carrier protein] + acyl carrier protein + CO2  (cytoplasm)

12. 3-oxoacyl-[acyl-carrier-protein] reductase (n-C16:0), EC 1.1.1.100
   3-Oxohexadecanoyl-[acyl-carrier protein] + H+ + NADPH <=> R-3-hydroxypalmitoyl-[acyl-carrier protein] + NADP+  (cytoplasm)

13. 3-hydroxyacyl-[acyl-carrier-protein] dehydratase (n-C16:0), EC 4.2.1.59
   R-3-hydroxypalmitoyl-[acyl-carrier protein] => H2O + trans-Hexadec-2-enoyl-[acyl-carrier protein]  (cytoplasm)

14. enoyl-[acyl-carrier-protein] reductase (NADH) (n-C16:0), EC 1.3.1.9
   H+ + NADH + trans-Hexadec-2-enoyl-[acyl-carrier protein] => NAD+ + Palmitoyl-ACP (n-C16:0ACP)  (cytoplasm)

15. 3-oxoacyl-[acyl-carrier-protein] synthase (n-C18:0), EC 2.3.1.41
   H+ + Malonyl-[acyl-carrier protein] + Palmitoyl-ACP (n-C16:0ACP) => 3-Oxooctadecanoyl-[acyl-carrier protein] + acyl carrier protein + CO2  (cytoplasm)

16. 3-oxoacyl-[acyl-carrier-protein] reductase (n-C18:0), EC 1.1.1.100
   3-Oxooctadecanoyl-[acyl-carrier protein] + H+ + NADPH <=> (R)-3-Hydroxyoctadecanoyl-[acyl-carrier protein] + NADP+  (cytoplasm)

17. 3-hydroxyacyl-[acyl-carrier-protein] dehydratase (n-C18:0), EC 4.2.1.59
   (R)-3-Hydroxyoctadecanoyl-[acyl-carrier protein] => H2O + trans-octadec-2-enoyl-[acyl-carrier protein]  (cytoplasm)

18. enoyl-[acyl-carrier-protein] reductase (NADH) (n-C18:0), EC 1.3.1.9
   H+ + NADH + trans-octadec-2-enoyl-[acyl-carrier protein] => NAD+ + Octadecanoyl-ACP (n-C18:0ACP)  (cytoplasm)

19. Fatty acid biosynthesis (n-C18:0), reversed
   7 acyl carrier protein + 7 CO2 + 8 H2O + 16 NADP+ + Octadecanoyl-ACP (n-C18:0ACP) => Acetoacetyl-ACP + 23 H+ + 7 Malonyl-[acyl-carrier protein] + 16 NADPH  (cytoplasm)

20. 3-oxoacyl-[acyl-carrier-protein] reductase (n-C4:0), EC 1.1.1.100
   Acetoacetyl-ACP + H+ + NADPH <=> (3R)-3-Hydroxyacyl-[acyl-carrier protein] + NADP+  (cytoplasm)

21. 3-hydroxyacyl-[acyl-carrier-protein] dehydratase (n-C4:0), EC 4.2.1.59
   (3R)-3-Hydroxyacyl-[acyl-carrier protein] => But-2-enoyl-[acyl-carrier protein] + H2O  (cytoplasm)

22. enoyl-[acyl-carrier-protein] reductase (NADH) (n-C4:0), EC 1.3.1.9
   But-2-enoyl-[acyl-carrier protein] + H+ + NADH => Butyryl-ACP (n-C4:0ACP) + NAD+  (cytoplasm)

23. 3-oxoacyl-[acyl-carrier-protein] synthase (n-C6:0), EC 2.3.1.41
   Butyryl-ACP (n-C4:0ACP) + H+ + Malonyl-[acyl-carrier protein] => 3-Oxohexanoyl-[acyl-carrier protein] + acyl carrier protein + CO2  (cytoplasm)

24. 3-oxoacyl-[acyl-carrier-protein] reductase (n-C6:0), EC 1.1.1.100
   3-Oxohexanoyl-[acyl-carrier protein] + H+ + NADPH <=> (R)-3-Hydroxyhexanoyl-[acyl-carrier protein] + NADP+  (cytoplasm)

25. 3-hydroxyacyl-[acyl-carrier-protein] dehydratase (n-C6:0), EC 4.2.1.59
   (R)-3-Hydroxyhexanoyl-[acyl-carrier protein] => H2O + trans-Hex-2-enoyl-[acyl-carrier protein]  (cytoplasm)

26. enoyl-[acyl-carrier-protein] reductase (NADH) (n-C6:0), EC 1.3.1.9
   H+ + NADH + trans-Hex-2-enoyl-[acyl-carrier protein] => Hexanoyl-ACP (n-C6:0ACP) + NAD+  (cytoplasm)

27. 3-oxoacyl-[acyl-carrier-protein] synthase (n-C8:0), EC 2.3.1.41
   H+ + Hexanoyl-ACP (n-C6:0ACP) + Malonyl-[acyl-carrier protein] => 3-Oxooctanoyl-[acyl-carrier protein] + acyl carrier protein + CO2  (cytoplasm)

28. 3-oxoacyl-[acyl-carrier-protein] reductase (n-C8:0), EC 1.1.1.100
   3-Oxooctanoyl-[acyl-carrier protein] + H+ + NADPH <=> (R)-3-Hydroxyoctanoyl-[acyl-carrier protein] + NADP+  (cytoplasm)

29. 3-hydroxyacyl-[acyl-carrier-protein] dehydratase (n-C8:0), EC 4.2.1.59
   (R)-3-Hydroxyoctanoyl-[acyl-carrier protein] => H2O + trans-Oct-2-enoyl-[acyl-carrier protein]  (cytoplasm)

30. enoyl-[acyl-carrier-protein] reductase (NADH) (n-C8:0), EC 1.3.1.9
   H+ + NADH + trans-Oct-2-enoyl-[acyl-carrier protein] => NAD+ + Octanoyl-ACP (n-C8:0ACP)  (cytoplasm)

31. 3-oxoacyl-[acyl-carrier-protein] synthase (n-C10:0), EC 2.3.1.41
   H+ + Malonyl-[acyl-carrier protein] + Octanoyl-ACP (n-C8:0ACP) => 3-Oxodecanoyl-[acyl-carrier protein] + acyl carrier protein + CO2  (cytoplasm)

32. 3-oxoacyl-[acyl-carrier-protein] reductase (n-C10:0), EC 1.1.1.100
   3-Oxodecanoyl-[acyl-carrier protein] + H+ + NADPH <=> (R)-3-Hydroxydecanoyl-[acyl-carrier protein] + NADP+  (cytoplasm)

33. 10-methyl-dodecanoyl-ACPmalonyl-[acyl-carrier-protein] C-acyltransferase (decarboxylating), EC 2.3.1.41
   10-methyl-dodecanoyl-ACP + H+ + Malonyl-[acyl-carrier protein] => 12-methyl-3-oxo-tetra-decanoyl-ACP + acyl carrier protein + CO2  (cytoplasm)

34. 12-methyl-3-oxo-tetra-decanoyl-ACPNADP+ oxidoreductase, EC 1.1.1.100
   12-methyl-3-oxo-tetra-decanoyl-ACP + H+ + NADPH <=> 12-methyl-3-hydroxy-tetra-decanoyl-ACP + NADP+  (cytoplasm)

35. 12-methyl-3-hydroxy-tetra-decanoyl-ACP hydro-lyase, EC 4.2.1.59
   12-methyl-3-hydroxy-tetra-decanoyl-ACP => 12-methyl-trans-tetra-dec-2-enoyl-ACP + H2O  (cytoplasm)

36. 12-methyl-trans-tetra-dec-2-enoyl-ACPNAD+ oxidoreductase (A-specific), EC 1.3.1.9
   12-methyl-trans-tetra-dec-2-enoyl-ACP + H+ + NADH => 12-methyl-tetra-decanoyl-ACP + NAD+  (cytoplasm)

37. 12-methyl-tetra-decanoyl-ACPmalonyl-[acyl-carrier-protein] C-acyltransferase (decarboxylating), EC 2.3.1.41
   12-methyl-tetra-decanoyl-ACP + H+ + Malonyl-[acyl-carrier protein] => 14-methyl-3-oxo-hexa-decanoyl-ACP + acyl carrier protein + CO2  (cytoplasm)

38. 14-methyl-3-oxo-hexa-decanoyl-ACPNADP+ oxidoreductase, EC 1.1.1.100
   14-methyl-3-oxo-hexa-decanoyl-ACP + H+ + NADPH <=> 14-methyl-3-hydroxy-hexa-decanoyl-ACP + NADP+  (cytoplasm)

39. 14-methyl-3-hydroxy-hexa-decanoyl-ACP hydro-lyase, EC 4.2.1.59
   14-methyl-3-hydroxy-hexa-decanoyl-ACP => 14-methyl-trans-hexa-dec-2-enoyl-ACP + H2O  (cytoplasm)

40. 14mtpalm2eACP[c][e]:nad[c]P+ oxidoreductase (A-specific), EC 1.3.1.10
   14-methyl-trans-hexa-dec-2-enoyl-ACP + H+ + NADPH => 14-methyl-hexa-decanoyl-ACP + NADP+  (cytoplasm)

41. 11-methyl-dodecanoyl-ACPmalonyl-[acyl-carrier-protein] C-acyltransferase (decarboxylating), EC 2.3.1.41
   11-methyl-dodecanoyl-ACP + H+ + Malonyl-[acyl-carrier protein] => 13-methyl-3-oxo-tetra-decanoyl-ACP + acyl carrier protein + CO2  (cytoplasm)

42. 13-methyl-3-oxo-tetra-decanoyl-ACPNADP+ oxidoreductase, EC 1.1.1.100
   13-methyl-3-oxo-tetra-decanoyl-ACP + H+ + NADPH <=> 13-methyl-3-hydroxy-tetra-decanoyl-ACP + NADP+  (cytoplasm)

43. 13-methyl-3-hydroxy-tetra-decanoyl-ACP hydro-lyase, EC 4.2.1.59
   13-methyl-3-hydroxy-tetra-decanoyl-ACP => 13-methyl-trans-tetra-dec-2-enoyl-ACP + H2O  (cytoplasm)

44. 13-methyl-trans-tetra-dec-2-enoyl-ACPNAD+ oxidoreductase (A-specific), EC 1.3.1.9
   13-methyl-trans-tetra-dec-2-enoyl-ACP + H+ + NADH => 13-methyl-tetra-decanoyl-ACP + NAD+  (cytoplasm)

45. 13-methyl-tetra-decanoyl-ACPmalonyl-[acyl-carrier-protein] C-acyltransferase (decarboxylating), EC 2.3.1.41
   13-methyl-tetra-decanoyl-ACP + H+ + Malonyl-[acyl-carrier protein] => 15-methyl-3-oxo-hexa-decanoyl-ACP + acyl carrier protein + CO2  (cytoplasm)

46. 15-methyl-3-oxo-hexa-decanoyl-ACPNADP+ oxidoreductase, EC 1.1.1.100
   15-methyl-3-oxo-hexa-decanoyl-ACP + H+ + NADPH <=> 15-methyl-3-hydroxy-hexa-decanoyl-ACP + NADP+  (cytoplasm)

47. 15-methyl-3-hydroxy-hexa-decanoyl-ACP hydro-lyase, EC 4.2.1.59
   15-methyl-3-hydroxy-hexa-decanoyl-ACP => 15-methyl-trans-hexa-dec-2-enoyl-ACP + H2O  (cytoplasm)

48. 15mtpalm2eACP[c][e]:nad[c]P+ oxidoreductase (A-specific), EC 1.3.1.10
   15-methyl-trans-hexa-dec-2-enoyl-ACP + H+ + NADPH => 15-methyl-hexa-decanoyl-ACP + NADP+  (cytoplasm)

49. 3-methylbutanoyl-ACPmalonyl-[acyl-carrier-protein] C-acyltransferase (decarboxylating), EC 2.3.1.41
   3-methylbutanoyl-ACP,isovaleryl-ACP + H+ + Malonyl-[acyl-carrier protein] => 5-methyl-3-oxo-hexanoyl-ACP + acyl carrier protein + CO2  (cytoplasm)

50. 5-methyl-3-oxo-hexanoyl-ACPNADP+ oxidoreductase, EC 1.1.1.100
   5-methyl-3-oxo-hexanoyl-ACP + H+ + NADPH <=> 5-methyl-3-hydroxy-hexanoyl-ACP + NADP+  (cytoplasm)

51. 5-methyl-3-hydroxy-hexanoyl-ACP hydro-lyase, EC 4.2.1.59
   5-methyl-3-hydroxy-hexanoyl-ACP => 5-methyl-trans-hex-2-enoyl-ACP + H2O  (cytoplasm)

52. 5mthex2eACP[c][e]:nad[c]P+ oxidoreductase (A-specific), EC 1.3.1.10
   5-methyl-trans-hex-2-enoyl-ACP + H+ + NADPH => 5-methyl-hexanoyl-ACP + NADP+  (cytoplasm)

53. 5-methyl-hexanoyl-ACPmalonyl-[acyl-carrier-protein] C-acyltransferase (decarboxylating), EC 2.3.1.41
   5-methyl-hexanoyl-ACP + H+ + Malonyl-[acyl-carrier protein] => 7-methyl-3-oxo-octanoyl-ACP + acyl carrier protein + CO2  (cytoplasm)

54. 7-methyl-3-oxo-octanoyl-ACPNADP+ oxidoreductase, EC 1.1.1.100
   7-methyl-3-oxo-octanoyl-ACP + H+ + NADPH <=> 7-methyl-3-hydroxy-octanoyl-ACP + NADP+  (cytoplasm)

55. 7-methyl-3-hydroxy-octanoyl-ACP hydro-lyase, EC 4.2.1.59
   7-methyl-3-hydroxy-octanoyl-ACP => 7-methyl-trans-oct-2-enoyl-ACP + H2O  (cytoplasm)

56. 7mtoct2eACP[c][e]:nad[c]P+ oxidoreductase (A-specific), EC 1.3.1.10
   7-methyl-trans-oct-2-enoyl-ACP + H+ + NADPH => 7-methyl-octanoyl-ACP + NADP+  (cytoplasm)

57. 7-methyl-octanoyl-ACPmalonyl-[acyl-carrier-protein] C-acyltransferase (decarboxylating), EC 2.3.1.41
   7-methyl-octanoyl-ACP + H+ + Malonyl-[acyl-carrier protein] => 9-methyl-3-oxo-decanoyl-ACP + acyl carrier protein + CO2  (cytoplasm)

58. 9-methyl-3-oxo-decanoyl-ACPNADP+ oxidoreductase, EC 1.1.1.100
   9-methyl-3-oxo-decanoyl-ACP + H+ + NADPH <=> 9-methyl-3-hydroxy-decanoyl-ACP + NADP+  (cytoplasm)

59. 9-methyl-3-hydroxy-decanoyl-ACP hydro-lyase, EC 4.2.1.59
   9-methyl-3-hydroxy-decanoyl-ACP => 9-methyl-trans-dec-2-enoyl-ACP + H2O  (cytoplasm)

60. 9-methyl-trans-dec-2-enoyl-ACPNAD+ oxidoreductase (A-specific), EC 1.3.1.9
   9-methyl-trans-dec-2-enoyl-ACP + H+ + NADH => 9-methyl-decanoyl-ACP + NAD+  (cytoplasm)

61. 9-methyl-decanoyl-ACPmalonyl-[acyl-carrier-protein] C-acyltransferase (decarboxylating), EC 2.3.1.41
   9-methyl-decanoyl-ACP + H+ + Malonyl-[acyl-carrier protein] => 11-methyl-3-oxo-dodecanoyl-ACP + acyl carrier protein + CO2  (cytoplasm)

62. 11-methyl-3-oxo-dodecanoyl-ACPNADP+ oxidoreductase, EC 1.1.1.100
   11-methyl-3-oxo-dodecanoyl-ACP + H+ + NADPH <=> 11-methyl-3-hydroxy-dodecanoyl-ACP + NADP+  (cytoplasm)

63. 11-methyl-3-hydroxy-dodecanoyl-ACP hydro-lyase, EC 4.2.1.59
   11-methyl-3-hydroxy-dodecanoyl-ACP => 11-methyl-trans-dodec-2-enoyl-ACP + H2O  (cytoplasm)

64. 11-methyl-trans-dodec-2-enoyl-ACPNAD+ oxidoreductase (A-specific), EC 1.3.1.9
   11-methyl-trans-dodec-2-enoyl-ACP + H+ + NADH => 11-methyl-dodecanoyl-ACP + NAD+  (cytoplasm)

65. 4-methyl-3-oxo-hexanoyl-ACPmalonyl-[acyl-carrier-protein] C-acyltransferase (decarboxylating), EC 2.3.1.41
   2-methylbutanoyl-ACP,2-methylbutyryl-ACP + H+ + Malonyl-[acyl-carrier protein] => 4-methyl-3-oxo-hexanoyl-ACP + acyl carrier protein + CO2  (cytoplasm)

66. 4-methyl-3-oxo-hexanoyl-ACPNADP+ oxidoreductase, EC 1.1.1.100
   4-methyl-3-oxo-hexanoyl-ACP + H+ + NADPH <=> 4-methyl-3-hydroxy-hexanoyl-ACP + NADP+  (cytoplasm)

67. 4-methyl-3-hydroxy-hexanoyl-ACP hydro-lyase, EC 4.2.1.59
   4-methyl-3-hydroxy-hexanoyl-ACP => 4-methyl-trans-hex-2-enoyl-ACP + H2O  (cytoplasm)

68. 4mthex2eACP[c][e]:nad[c]P+ oxidoreductase (A-specific), EC 1.3.1.10
   4-methyl-trans-hex-2-enoyl-ACP + H+ + NADPH => 4-methyl-hexanoyl-ACP + NADP+  (cytoplasm)

69. 4-methyl-hexanoyl-ACPmalonyl-[acyl-carrier-protein] C-acyltransferase (decarboxylating), EC 2.3.1.41
   4-methyl-hexanoyl-ACP + H+ + Malonyl-[acyl-carrier protein] => 6-methyl-3-oxo-octanoyl-ACP + acyl carrier protein + CO2  (cytoplasm)

70. 6-methyl-3-oxo-octanoyl-ACPNADP+ oxidoreductase, EC 1.1.1.100
   6-methyl-3-oxo-octanoyl-ACP + H+ + NADPH <=> 6-methyl-3-hydroxy-octanoyl-ACP + NADP+  (cytoplasm)

71. 6-methyl-3-hydroxy-octanoyl-ACP hydro-lyase, EC 4.2.1.59
   6-methyl-3-hydroxy-octanoyl-ACP => 6-methyl-trans-oct-2-enoyl-ACP + H2O  (cytoplasm)

72. 6-methyl-trans-oct-2-enoyl-ACPNAD+ oxidoreductase (A-specific), EC 1.3.1.9
   6-methyl-trans-oct-2-enoyl-ACP + H+ + NADH => 6-methyl-octanoyl-ACP + NAD+  (cytoplasm)

73. 6-methyl-octanoyl-ACPmalonyl-[acyl-carrier-protein] C-acyltransferase (decarboxylating), EC 2.3.1.41
   6-methyl-octanoyl-ACP + H+ + Malonyl-[acyl-carrier protein] => 8-methyl-3-oxo-decanoyl-ACP + acyl carrier protein + CO2  (cytoplasm)

74. 8-methyl-3-oxo-decanoyl-ACPNADP+ oxidoreductase, EC 1.1.1.100
   8-methyl-3-oxo-decanoyl-ACP + H+ + NADPH <=> 8-methyl-3-hydroxy-decanoyl-ACP + NADP+  (cytoplasm)

75. 8-methyl-3-hydroxy-decanoyl-ACP hydro-lyase, EC 4.2.1.59
   8-methyl-3-hydroxy-decanoyl-ACP => 8-methyl-trans-dec-2-enoyl-ACP + H2O  (cytoplasm)

76. 8-methyl-trans-dec-2-enoyl-ACPNAD+ oxidoreductase (A-specific), EC 1.3.1.9
   8-methyl-trans-dec-2-enoyl-ACP + H+ + NADH => 8-methyl-decanoyl-ACP + NAD+  (cytoplasm)

77. 8-methyl-decanoyl-ACPmalonyl-[acyl-carrier-protein] C-acyltransferase (decarboxylating), EC 2.3.1.41
   8-methyl-decanoyl-ACP + H+ + Malonyl-[acyl-carrier protein] => 10-methyl-3-oxo-dodecanoyl-ACP + acyl carrier protein + CO2  (cytoplasm)

78. 10-methyl-3-oxo-dodecanoyl-ACPNADP+ oxidoreductase, EC 1.1.1.100
   10-methyl-3-oxo-dodecanoyl-ACP + H+ + NADPH <=> 10-methyl-3-hydroxy-dodecanoyl-ACP + NADP+  (cytoplasm)

79. 10-methyl-3-hydroxy-dodecanoyl-ACP hydro-lyase, EC 4.2.1.59
   10-methyl-3-hydroxy-dodecanoyl-ACP => 10-methyl-trans-dodec-2-enoyl-ACP + H2O  (cytoplasm)

80. 10mtddec2eACP[c][e]:nad[c]P+ oxidoreductase (A-specific), EC 1.3.1.10
   10-methyl-trans-dodec-2-enoyl-ACP + H+ + NADPH => 10-methyl-dodecanoyl-ACP + NADP+  (cytoplasm)

81. beta-ketoacyl-ACP synthase, EC 2.3.1.41
   Acetyl-ACP + H+ + Malonyl-[acyl-carrier protein] => acyl carrier protein + Acetoacetyl-ACP + CO2  (cytoplasm)